Pathway: Purine metabolism - Candidatus Carsonella ruddii PV
KEGG pathway crp00230
Organism: Candidatus Carsonella ruddii PV (Prokaryotes > Bacteria > other Gammaproteobacteria > Carsonella)
Projected from a reference pathway through KEGG orthologs, so not all of it need apply to this organism.
Class: Metabolism > Nucleotide metabolism

[Reactions]
  ADP => dADP. dADP + Thioredoxin disulfide + H2O <=> Thioredoxin + ADP (R02017, EC 1.17.4.1). Catalysed by ribonucleoside-diphosphate reductase alpha chain: CRP_014.
  GDP => dGDP. dGDP + Thioredoxin disulfide + H2O <=> GDP + Thioredoxin (R02019, EC 1.17.4.1). Catalysed by ribonucleoside-diphosphate reductase alpha chain: CRP_014.

[Compounds on the reference map, across all species]
ATP; ADP; CO2; Ammonia; AMP; GDP; Glycine; DNA; GTP; RNA; Glyoxylate; 3'-Phosphoadenylyl sulfate; Adenosine 3',5'-bisphosphate; Sulfate; L-Glutamine; ITP; Urea; IDP; D-Ribose 5-phosphate; 5-Phospho-alpha-D-ribose 1-diphosphate; IMP; dATP; GMP; Adenine; Carbamoyl phosphate; dADP; Oxalate; Adenosine; Adenylyl sulfate; Guanine; Hypoxanthine; dGTP; Inosine; ADP-ribose; Deoxyguanosine; dAMP; dGDP; dGMP; Urate; Xanthine; Guanosine; Allantoate; Deoxyadenosine; 3',5'-Cyclic AMP; (S)-Ureidoglycolate; alpha-D-Ribose 1-phosphate; Xanthosine 5'-phosphate; XTP; Oxalureate; 3',5'-Cyclic GMP; Guanosine 3',5'-bis(diphosphate); P1,P4-Bis(5'-adenosyl)tetraphosphate; P1,P4-Bis(5'-guanosyl) tetraphosphate; dIDP; dITP; 3'-AMP; Oxamate; Xanthosine; (S)-Ureidoglycine; (R)(-)-Allantoin; (S)-Allantoin; 2',3'-Cyclic AMP; N-Formiminoglycine; 5-Phosphoribosylamine; Aminoimidazole ribotide; Adenosine tetraphosphate; Inosine 5'-tetraphosphate; N6-(1,2-Dicarboxyethyl)-AMP; 5'-Phosphoribosylglycinamide; 5-Amino-4-imidazolecarboxyamide; 5'-Phosphoribosyl-N-formylglycinamide; P1,P4-Bis(5'-xanthosyl) tetraphosphate; Guanosine 3'-diphosphate 5'-triphosphate; 2-(Formamido)-N1-(5'-phosphoribosyl)acetamidine; 1-(5'-Phosphoribosyl)-5-amino-4-imidazolecarboxamide; 1-(5'-Phosphoribosyl)-5-formamido-4-imidazolecarboxamide; 1-(5-Phospho-D-ribosyl)-5-amino-4-imidazolecarboxylate; 1-(5'-Phosphoribosyl)-5-amino-4-(N-succinocarboxamide)-imidazole; 5-Aminoimidazole; Deoxyinosine; Urate-3-ribonucleoside; 5-Ureido-4-imidazole carboxylate; 5-Amino-4-imidazole carboxylate; Acetyl adenylate; Guanosine 3'-phosphate; 2',3'-Cyclic GMP; Imidazolone; 2'-Deoxyinosine 5'-phosphate; P1,P3-Bis(5'-adenosyl) triphosphate; 5'-Benzoylphosphoadenosine; 5'-Butyrylphosphoinosine; 5-Hydroxyisourate; 5-Hydroxy-2-oxo-4-ureido-2,5-dihydro-1H-imidazole-5-carboxylate; 5-Carboxyamino-1-(5-phospho-D-ribosyl)imidazole
